Phosphotransferase system (PTS) - Microbacterium sp. SGAir0570
KEGG pathway mics02060
Organism: Microbacterium sp. SGAir0570 (Prokaryotes > Bacteria > Actinomycetota > Microbacterium)
The steps and any description are KEGG's general ones. This genome's genes are matched to them by orthology.
Class: Environmental Information Processing > Membrane transport

## Interactions and regulation (reference wiring, genes placed by orthology)
ptsP activates C1N74_07370 [ptsH]/C1N74_12325 [ptsH] by phosphorylation.
C1N74_07370 [ptsH]/C1N74_12325 [ptsH] activates C1N74_01015 [nagE], C1N74_14755 [scrA], C1N74_02290 [bglF]/C1N74_03200 [bglF]/C1N74_03520 [bglF], C1N74_12320 [celA], C1N74_12340 [cmtB]/C1N74_12335 [mtlA] and the complex of C1N74_10845 [ulaA] + C1N74_10855 [ulaC] + C1N74_10850 [ulaB] by phosphorylation.
C1N74_01015 [nagE] is linked to N-Acetyl-D-glucosamine 6-phosphate (relation type not given).
C1N74_02290 [bglF]/C1N74_03200 [bglF]/C1N74_03520 [bglF] is linked to Arbutin 6-phosphate/Salicin 6-phosphate (relation type not given).
C1N74_14755 [scrA] is linked to Sucrose 6-phosphate (relation type not given).
C1N74_12340 [cmtB]/C1N74_12335 [mtlA] is linked to D-Mannitol 1-phosphate (relation type not given).
The complex of C1N74_10845 [ulaA] + C1N74_10855 [ulaC] + C1N74_10850 [ulaB] is linked to L-Ascorbate 6-phosphate (relation type not given).
C1N74_12320 [celA] is linked to N,N'-Diacetylchitobiose 6'-phosphate/6-Phospho-beta-D-glucosyl-(1,4)-D-glucose (relation type not given).
C1N74_07370 [ptsH]/C1N74_12325 [ptsH] activates C1N74_07365 [fruA] by phosphorylation.
C1N74_07360 [fruK] is linked to beta-D-Fructose 1,6-bisphosphate (relation type not given).
N-Acetyl-D-glucosamine is linked to C1N74_01015 [nagE] (relation type not given).
Sucrose is linked to C1N74_14755 [scrA] (relation type not given).
Arbutin/Salicin is linked to C1N74_02290 [bglF]/C1N74_03200 [bglF]/C1N74_03520 [bglF] (relation type not given).
Mannitol is linked to C1N74_12340 [cmtB]/C1N74_12335 [mtlA] (relation type not given).
Ascorbate is linked to the complex of C1N74_10845 [ulaA] + C1N74_10855 [ulaC] + C1N74_10850 [ulaB] (relation type not given).
Cellobiose/Chitobiose is linked to C1N74_12320 [celA] (relation type not given).

## Genes
ptsP (C1N74_12330): phosphoenolpyruvate--protein phosphotransferase [K08483; EC 2.7.3.9]
C1N74_07370: HPr family phosphocarrier protein [K02784]
C1N74_12325: HPr family phosphocarrier protein [K02784]
C1N74_01015: PTS sucrose transporter subunit IIBC [K02804; EC 2.7.1.193]
C1N74_14755: PTS tagatose transporter subunit IIABC [K02810; EC 2.7.1.211]
C1N74_02290: PTS beta-glucoside transporter subunit EIIBCA [K02757; EC 2.7.1.-]
C1N74_03200: PTS beta-glucoside transporter subunit EIIBCA [K02757; EC 2.7.1.-]
C1N74_03520: PTS beta-glucoside transporter subunit EIIBCA [K02757; EC 2.7.1.-]
C1N74_12340: PTS mannitol transporter subunit IIA [K02798; EC 2.7.1.197]
C1N74_12335: PTS mannitol transporter subunit IIB [K02800; EC 2.7.1.197]
C1N74_12320: PTS sugar transporter [K02760; EC 2.7.1.196, 2.7.1.205]
C1N74_10855: PTS sugar transporter subunit IIA [K02821; EC 2.7.1.194]
C1N74_10850: PTS lactose transporter subunit IIB [K02822; EC 2.7.1.194]
C1N74_10845: PTS ascorbate transporter subunit IIC [K03475]
C1N74_07365: PTS lactose transporter subunit IIC [K02770; EC 2.7.1.202]
C1N74_07360: 1-phosphofructokinase [K00882; EC 2.7.1.56]
